Fatty acid synthesis in an organism or community that the file does not name
Subsystem of 1350 (emmaatlls/git_repository_emma), a genome-scale metabolic model of an organism or community that the file does not name. It holds 9 reactions and 3 genes.
The model file names no subsystems; reactions are grouped by the subsystem or pathway that their identifiers have in BiGG, VMH, KEGG or MetaCyc, so a group may be only a fragment of its pathway.

reaction | equation | compartment | EC | gene rule | PMID
B-ketoacyl synthetase (Iso-C14:0) | 14 H+ + Isobutyryl-CoA + 5 Malonyl CoA + 10 NADPH => 5 CO2 + 6 CoA + Fatty acid (Iso-C14:0) + 4 H2O + 10 NADP+ | cytosol | 2.3.1.41 | (PHODBB_00312 and PHODBB_01931) or (PHODBB_00312 and PHODBB_00563 and PHODBB_01931) | -
B-ketoacyl synthetase (Iso-C17:0) | 17 H+ + Isovaleryl-CoA + 6 Malonyl CoA + 12 NADPH => 6 CO2 + 7 CoA + Fatty acid (Iso-C17:0) + 5 H2O + 12 NADP+ | cytosol | 2.3.1.41 | (PHODBB_00312 and PHODBB_01931) or (PHODBB_00312 and PHODBB_00563 and PHODBB_01931) | -
B-ketoacyl synthetase (Anteiso-C17:0) | 2-Methylbutanoyl-CoA + 17 H+ + 6 Malonyl CoA + 12 NADPH => 6 CO2 + 7 CoA + Fatty acid (Anteiso-C17:0) + 5 H2O + 12 NADP+ | cytosol | 2.3.1.41 | (PHODBB_00312 and PHODBB_01931) or (PHODBB_00312 and PHODBB_00563 and PHODBB_01931) | -
B-ketoacyl synthetase (octadecanoate) | Acetyl-CoA + 23 H+ + 8 Malonyl CoA + 16 NADPH => 8 CO2 + 9 CoA + 7 H2O + 16 NADP+ + Octadecanoate (n-C18:0) | cytosol | 2.3.1.41 | (PHODBB_00312 and PHODBB_01931) or (PHODBB_00312 and PHODBB_00563 and PHODBB_01931) | -
B-ketoacyl synthetase (n-C18:1) | Acetyl-CoA + 22 H+ + 8 Malonyl CoA + 15 NADPH => 8 CO2 + 9 CoA + 7 H2O + 15 NADP+ + Octadecenoate (n-C18:1) | cytosol | - | (PHODBB_00312 and PHODBB_01931) or (PHODBB_00312 and PHODBB_00563 and PHODBB_01931) | -
B-ketoacyl synthetase (Iso-C15:0) | 14 H+ + Isovaleryl-CoA + 5 Malonyl CoA + 10 NADPH => 5 CO2 + 6 CoA + Fatty acid (Iso-C15:0) + 4 H2O + 10 NADP+ | cytosol | 2.3.1.41 | (PHODBB_00312 and PHODBB_01931) or (PHODBB_00312 and PHODBB_00563 and PHODBB_01931) | -
B-ketoacyl synthetase (Anteiso-C15:0) | 2-Methylbutanoyl-CoA + 14 H+ + 5 Malonyl CoA + 10 NADPH => 5 CO2 + 6 CoA + Fatty acid (Anteiso-C15:0) + 4 H2O + 10 NADP+ | cytosol | 2.3.1.41 | (PHODBB_00312 and PHODBB_01931) or (PHODBB_00312 and PHODBB_00563 and PHODBB_01931) | -
B-ketoacyl synthetase (Iso-C16:0) | 17 H+ + Isobutyryl-CoA + 6 Malonyl CoA + 12 NADPH => 6 CO2 + 7 CoA + Fatty acid (iso-C16:0) + 5 H2O + 12 NADP+ | cytosol | 2.3.1.41 | (PHODBB_00312 and PHODBB_01931) or (PHODBB_00312 and PHODBB_00563 and PHODBB_01931) | -
B-ketoacyl synthetase (n-C16:1) | Acetyl-CoA + 19 H+ + 7 Malonyl CoA + 13 NADPH => 7 CO2 + 8 CoA + 6 H2O + Hexadecenoate (n-C16:1) + 13 NADP+ | cytosol | - | (PHODBB_00312 and PHODBB_01931) or (PHODBB_00312 and PHODBB_00563 and PHODBB_01931) | -